One subsystem of AGORA2 Streptococcus agalactiae GB00548, a genome-scale metabolic model of Streptococcus agalactiae GB00548, version 2.01: 4 reactions and 1 gene.

1. GD1b synthase
   CMP-N-acetyl-beta-neuraminate(2-) + ganglioside GM1 ⇌ CMP + GD1b + H+  (cytosol)
   Genes: SAG0327_RS118645

2. GD2 synthase
   N-Acetyl-D-galactosaminyl-1,4-beta-N-acetylneuraminyl-2,3-alpha-D- galactosyl-1,4-beta-D-glucosylceramide + CMP-N-acetyl-beta-neuraminate(2-) ⇌ CMP + GD2 + H+  (cytosol)
   Genes: SAG0327_RS118645

3. GQ1 synthase
   CMP-N-acetyl-beta-neuraminate(2-) + GT1a ⇌ CMP + GQ1 + H+  (cytosol)
   Genes: SAG0327_RS118645

4. GT1b synthase
   CMP-N-acetyl-beta-neuraminate(2-) + N-acetylneuraminosyl-D-galactosyl-N-acetyl-D-galactosaminyl-(N-acetylneuraminosyl)-D-galactosyl-D-glucosylceramide dianion ⇌ CMP + GT1b + H+  (cytosol)
   Genes: SAG0327_RS118645

Subsystem: O-glycan degradation